AGORA2 Escherichia coli DEC4B: Transport, periplasmatic (part 2 of 5)
Organism: Escherichia coli DEC4B
1139 reactions.

213. Glucuronate transport in via proton symport N-(4-Hydroxyphenyl)Propanamide Glucuronide (AM5 Glucuronide), periplasmatic
   N-(4-Hydroxyphenyl)Propanamide Glucuronide (AM5 Glucuronide) [periplasm] + proton [periplasm] => N-(4-Hydroxyphenyl)Propanamide Glucuronide (AM5 Glucuronide) [cytosol] + proton [cytosol]

214. beta-glucuronidase reaction product export N-(4-Hydroxyphenyl)Propanamide (AM5), periplasmatic
   N-(4-Hydroxyphenyl)Propanamide (AM5) [cytosol] => N-(4-Hydroxyphenyl)Propanamide (AM5) [periplasm]

215. N-(4-Hydroxyphenyl)Propanamide (AM5) diffusion extracellular to periplasm
   N-(4-Hydroxyphenyl)Propanamide (AM5) [extracellular space] <=> N-(4-Hydroxyphenyl)Propanamide (AM5) [periplasm]

216. Desmethylnoralfentanil Glucuronide (AM6 Glucuronide) diffusion extracellular to periplasm
   Desmethylnoralfentanil Glucuronide (AM6 Glucuronide) [extracellular space] <=> Desmethylnoralfentanil Glucuronide (AM6 Glucuronide) [periplasm]

217. Glucuronate transport in via proton symport Desmethylnoralfentanil Glucuronide (AM6 Glucuronide), periplasmatic
   Desmethylnoralfentanil Glucuronide (AM6 Glucuronide) [periplasm] + proton [periplasm] => Desmethylnoralfentanil Glucuronide (AM6 Glucuronide) [cytosol] + proton [cytosol]

218. beta-glucuronidase reaction product export Desmethylnoralfentanil (AM6), periplasmatic
   Desmethylnoralfentanil (AM6) [cytosol] => Desmethylnoralfentanil (AM6) [periplasm]

219. Desmethylnoralfentanil (AM6) diffusion extracellular to periplasm
   Desmethylnoralfentanil (AM6) [extracellular space] <=> Desmethylnoralfentanil (AM6) [periplasm]

220. Carboxylamiodarone Glucuronide (M19) diffusion extracellular to periplasm
   Carboxylamiodarone Glucuronide (M19) [extracellular space] <=> Carboxylamiodarone Glucuronide (M19) [periplasm]

221. Glucuronate transport in via proton symport Carboxylamiodarone Glucuronide (M19), periplasmatic
   Carboxylamiodarone Glucuronide (M19) [periplasm] + proton [periplasm] => Carboxylamiodarone Glucuronide (M19) [cytosol] + proton [cytosol]

222. beta-glucuronidase reaction product export Carboxylamiodarone (M12), periplasmatic
   Carboxylamiodarone (M12) [cytosol] => Carboxylamiodarone (M12) [periplasm]

223. Carboxylamiodarone (M12) diffusion extracellular to periplasm
   Carboxylamiodarone (M12) [extracellular space] <=> Carboxylamiodarone (M12) [periplasm]

224. Amiodarone Glucuronide (M16) diffusion extracellular to periplasm
   Amiodarone Glucuronide (M16) [extracellular space] <=> Amiodarone Glucuronide (M16) [periplasm]

225. Glucuronate transport in via proton symport Amiodarone Glucuronide (M16), periplasmatic
   Amiodarone Glucuronide (M16) [periplasm] + proton [periplasm] => Amiodarone Glucuronide (M16) [cytosol] + proton [cytosol]

226. beta-glucuronidase reaction product export Amiodarone, periplasmatic
   Amiodarone [cytosol] => Amiodarone [periplasm]

227. Amiodarone diffusion extracellular to periplasm
   Amiodarone [extracellular space] <=> Amiodarone [periplasm]

228. Amantadine M6 Glucuronide diffusion extracellular to periplasm
   Amantadine M6 Glucuronide [extracellular space] <=> Amantadine M6 Glucuronide [periplasm]

229. Glucuronate transport in via proton symport Amantadine M6 Glucuronide, periplasmatic
   Amantadine M6 Glucuronide [periplasm] + proton [periplasm] => Amantadine M6 Glucuronide [cytosol] + proton [cytosol]

230. beta-glucuronidase reaction product export Oxidation Product Of M3 M6, periplasmatic
   Oxidation Product Of M3 M6 [cytosol] => Oxidation Product Of M3 M6 [periplasm]

231. Oxidation Product Of M3 M6 diffusion extracellular to periplasm
   Oxidation Product Of M3 M6 [extracellular space] <=> Oxidation Product Of M3 M6 [periplasm]

232. 4-Aminobenzoylglycine Glucuronide diffusion extracellular to periplasm
   4-Aminobenzoylglycine Glucuronide [extracellular space] <=> 4-Aminobenzoylglycine Glucuronide [periplasm]

233. Glucuronate transport in via proton symport 4-Aminobenzoylglycine Glucuronide, periplasmatic
   4-Aminobenzoylglycine Glucuronide [periplasm] + proton [periplasm] => 4-Aminobenzoylglycine Glucuronide [cytosol] + proton [cytosol]

234. beta-glucuronidase reaction product export 4-Aminobenzoylglycine, periplasmatic
   4-Aminobenzoylglycine [cytosol] => 4-Aminobenzoylglycine [periplasm]

235. 4-Aminobenzoylglycine diffusion extracellular to periplasm
   4-Aminobenzoylglycine [extracellular space] <=> 4-Aminobenzoylglycine [periplasm]

236. 7-Amino Nitrozepam diffusion extracellular to periplasm
   7-Amino Nitrozepam [extracellular space] <=> 7-Amino Nitrozepam [periplasm]

237. L-arabinose diffusion extracellular to periplasm
   L-arabinose [extracellular space] <=> L-arabinose [periplasm]

238. L-arabinose transport via ABC system, periplasmatic, EC 3.6.3.17
   L-arabinose [periplasm] + ATP [cytosol] + Water [cytosol] => ADP [cytosol] + L-arabinose [cytosol] + proton [cytosol] + hydrogenphosphate [cytosol]

239. Arbutin diffusion extracellular to periplasm
   Arbutin [extracellular space] <=> Arbutin [periplasm]

240. arbutin transport via PEP:Pyr PTS, periplasmatic
   Arbutin [periplasm] + Phosphoenolpyruvate [cytosol] => Arbutin 6-phosphate [cytosol] + Pyruvate [cytosol]

241. L-arginine diffusion extracellular to periplasm
   L-arginine [extracellular space] <=> L-arginine [periplasm]

242. Y+Lat2 Utilized Transport, periplasmatic
   L-arginine [periplasm] + Ornithine [cytosol] <=> L-arginine [cytosol] + Ornithine [periplasm]

243. Ornithine diffusion extracellular to periplasm
   Ornithine [extracellular space] <=> Ornithine [periplasm]

244. putrescine/ornithine antiporter, periplasmatic
   Ornithine [cytosol] + Putrescine [periplasm] <=> Ornithine [periplasm] + Putrescine [cytosol]

245. putrescine excretion (cytosol to extracellular), periplasmatic
   Putrescine [cytosol] => Putrescine [periplasm]

246. Putrescine-ABC transport, periplasmatic, EC 3.6.3.31
   ATP [cytosol] + Water [cytosol] + Putrescine [periplasm] => ADP [cytosol] + proton [cytosol] + hydrogenphosphate [cytosol] + Putrescine [cytosol]

247. putrescine transport in via proton symport, periplasmatic
   proton [periplasm] + Putrescine [periplasm] => proton [cytosol] + Putrescine [cytosol]

248. Putrescine diffusion extracellular to periplasm
   Putrescine [extracellular space] <=> Putrescine [periplasm]

249. L-asparagine diffusion extracellular to periplasm
   L-asparagine [extracellular space] <=> L-asparagine [periplasm]

250. L-asparagine reversible transport via proton symport, periplasmatic
   L-asparagine [periplasm] + proton [periplasm] <=> L-asparagine [cytosol] + proton [cytosol]

251. arsenite diffusion extracellular to periplasm
   arsenite [extracellular space] <=> arsenite [periplasm]

252. arsenite transport via diffusion, periplasmatic
   arsenite [periplasm] <=> arsenite [cytosol]

253. arsenate diffusion extracellular to periplasm
   arsenate [extracellular space] <=> arsenate [periplasm]

254. Arsenate transport via permease, periplasmatic
   arsenate [periplasm] <=> arsenate [cytosol]

255. L-aspartate diffusion extracellular to periplasm
   L-aspartate [extracellular space] <=> L-aspartate [periplasm]

256. L-aspartate transport via ABC system, periplasmatic, EC 3.6.3.21
   L-aspartate [periplasm] + ATP [cytosol] + Water [cytosol] => ADP [cytosol] + L-aspartate [cytosol] + proton [cytosol] + hydrogenphosphate [cytosol]

257. Aspartate transport via proton symport (2 H) irreversible, periplasmatic
   L-aspartate [periplasm] + 2 proton [periplasm] => L-aspartate [cytosol] + 2 proton [cytosol]

258. L-asparate transport via proton symport (3 H), periplasmatic
   L-aspartate [periplasm] + 3 proton [periplasm] => L-aspartate [cytosol] + 3 proton [cytosol]

259. beta-glucuronidase reaction product export atorvastatin-acid, periplasmatic
   atorvastatin-acid [cytosol] => atorvastatin-acid [periplasm]

260. atorvastatin-acid diffusion extracellular to periplasm
   atorvastatin-acid [extracellular space] <=> atorvastatin-acid [periplasm]

261. atorvastatin-acyl-glucuronide / G2 diffusion extracellular to periplasm
   atorvastatin-acyl-glucuronide / G2 [extracellular space] <=> atorvastatin-acyl-glucuronide / G2 [periplasm]

262. Glucuronate transport in via proton symport atorvastatin-acyl-glucuronide / G2, periplasmatic
   atorvastatin-acyl-glucuronide / G2 [periplasm] + proton [periplasm] => atorvastatin-acyl-glucuronide / G2 [cytosol] + proton [cytosol]

263. atorvastatin-ether-glucuronide -G1 diffusion extracellular to periplasm
   atorvastatin-ether-glucuronide -G1 [extracellular space] <=> atorvastatin-ether-glucuronide -G1 [periplasm]

264. Glucuronate transport in via proton symport atorvastatin-ether-glucuronide -G1, periplasmatic
   atorvastatin-ether-glucuronide -G1 [periplasm] + proton [periplasm] => atorvastatin-ether-glucuronide -G1 [cytosol] + proton [cytosol]

265. atorvastatin-lactone-ether-glucuronide / G3 diffusion extracellular to periplasm
   atorvastatin-lactone-ether-glucuronide / G3 [extracellular space] <=> atorvastatin-lactone-ether-glucuronide / G3 [periplasm]

266. Glucuronate transport in via proton symport atorvastatin-lactone-ether-glucuronide / G3, periplasmatic
   atorvastatin-lactone-ether-glucuronide / G3 [periplasm] + proton [periplasm] => atorvastatin-lactone-ether-glucuronide / G3 [cytosol] + proton [cytosol]

267. beta-glucuronidase reaction product export atorvastatin-lactone, periplasmatic
   atorvastatin-lactone [cytosol] => atorvastatin-lactone [periplasm]

268. atorvastatin-lactone diffusion extracellular to periplasm
   atorvastatin-lactone [extracellular space] <=> atorvastatin-lactone [periplasm]

269. Bis-(P-Hydroxy-Phenyl)-Pyridyl-2-Methane Glucuronide diffusion extracellular to periplasm
   Bis-(P-Hydroxy-Phenyl)-Pyridyl-2-Methane Glucuronide [extracellular space] <=> Bis-(P-Hydroxy-Phenyl)-Pyridyl-2-Methane Glucuronide [periplasm]

270. Glucuronate transport in via proton symport Bis-(P-Hydroxy-Phenyl)-Pyridyl-2-Methane Glucuronide, periplasmatic
   Bis-(P-Hydroxy-Phenyl)-Pyridyl-2-Methane Glucuronide [periplasm] + proton [periplasm] => Bis-(P-Hydroxy-Phenyl)-Pyridyl-2-Methane Glucuronide [cytosol] + proton [cytosol]

271. beta-glucuronidase reaction product export (Bis-(P-Hydroxyphenyl)-Pyridyl-2-Methane, periplasmatic
   (Bis-(P-Hydroxyphenyl)-Pyridyl-2-Methane [cytosol] => (Bis-(P-Hydroxyphenyl)-Pyridyl-2-Methane [periplasm]

272. (Bis-(P-Hydroxyphenyl)-Pyridyl-2-Methane diffusion extracellular to periplasm
   (Bis-(P-Hydroxyphenyl)-Pyridyl-2-Methane [extracellular space] <=> (Bis-(P-Hydroxyphenyl)-Pyridyl-2-Methane [periplasm]

273. beta-glucuronidase reaction product export BILR 355, periplasmatic
   BILR 355 [cytosol] => BILR 355 [periplasm]

274. BILR 355 diffusion extracellular to periplasm
   BILR 355 [extracellular space] <=> BILR 355 [periplasm]

275. BILR M10 diffusion extracellular to periplasm
   BILR M10 [extracellular space] <=> BILR M10 [periplasm]

276. Glucuronate transport in via proton symport BILR M10, periplasmatic
   BILR M10 [periplasm] + proton [periplasm] => BILR M10 [cytosol] + proton [cytosol]

277. BILR M12 diffusion extracellular to periplasm
   BILR M12 [extracellular space] <=> BILR M12 [periplasm]

278. Glucuronate transport in via proton symport BILR M12, periplasmatic
   BILR M12 [periplasm] + proton [periplasm] => BILR M12 [cytosol] + proton [cytosol]

279. beta-glucuronidase reaction product export BILR M14, periplasmatic
   BILR M14 [cytosol] => BILR M14 [periplasm]

280. BILR M14 diffusion extracellular to periplasm
   BILR M14 [extracellular space] <=> BILR M14 [periplasm]

281. BILR M15 diffusion extracellular to periplasm
   BILR M15 [extracellular space] <=> BILR M15 [periplasm]

282. Glucuronate transport in via proton symport BILR M15, periplasmatic
   BILR M15 [periplasm] + proton [periplasm] => BILR M15 [cytosol] + proton [cytosol]

283. BILR M16 diffusion extracellular to periplasm
   BILR M16 [extracellular space] <=> BILR M16 [periplasm]

284. Glucuronate transport in via proton symport BILR M16, periplasmatic
   BILR M16 [periplasm] + proton [periplasm] => BILR M16 [cytosol] + proton [cytosol]

285. beta-glucuronidase reaction product export BILR M7, periplasmatic
   BILR M7 [cytosol] => BILR M7 [periplasm]

286. BILR M7 diffusion extracellular to periplasm
   BILR M7 [extracellular space] <=> BILR M7 [periplasm]

287. Bosentan Glucuronide diffusion extracellular to periplasm
   Bosentan Glucuronide [extracellular space] <=> Bosentan Glucuronide [periplasm]

288. Glucuronate transport in via proton symport Bosentan Glucuronide, periplasmatic
   Bosentan Glucuronide [periplasm] + proton [periplasm] => Bosentan Glucuronide [cytosol] + proton [cytosol]

289. beta-glucuronidase reaction product export Bosentan, periplasmatic
   Bosentan [cytosol] => Bosentan [periplasm]

290. Bosentan diffusion extracellular to periplasm
   Bosentan [extracellular space] <=> Bosentan [periplasm]

291. Biotin diffusion extracellular to periplasm
   Biotin [extracellular space] <=> Biotin [periplasm]

292. Biotin uptake via permease (reversible), periplasmatic
   Biotin [periplasm] <=> Biotin [cytosol]

293. butanesulfonate diffusion extracellular to periplasm
   butanesulfonate [extracellular space] <=> butanesulfonate [periplasm]

294. butanesulfonate transport via ABC system, periplasmatic
   ATP [cytosol] + butanesulfonate [periplasm] + Water [cytosol] => ADP [cytosol] + butanesulfonate [cytosol] + proton [cytosol] + hydrogenphosphate [cytosol]

295. Benzamide transport via proton symport, periplasm
   Benzamide [periplasm] + proton [periplasm] <=> Benzamide [cytosol] + proton [cytosol]

296. Benzoic Acid Glucuronide diffusion extracellular to periplasm
   Benzoic Acid Glucuronide [extracellular space] <=> Benzoic Acid Glucuronide [periplasm]

297. Glucuronate transport in via proton symport Benzoic Acid Glucuronide, periplasmatic
   Benzoic Acid Glucuronide [periplasm] + proton [periplasm] => Benzoic Acid Glucuronide [cytosol] + proton [cytosol]

298. beta-glucuronidase reaction product export Benzoate, periplasmatic
   benzoate [cytosol] => benzoate [periplasm]

299. benzoate diffusion extracellular to periplasm
   benzoate [extracellular space] <=> benzoate [periplasm]

300. chenodeoxycholate diffusion extracellular to periplasm
   chenodeoxycholate [extracellular space] <=> chenodeoxycholate [periplasm]

301. Bile acid transport, chenodeoxycholate, periplasmatic
   chenodeoxycholate [periplasm] + proton [periplasm] <=> chenodeoxycholate [cytosol] + proton [cytosol]

302. calcium(2+) diffusion extracellular to periplasm, EC 3.6.3.8
   calcium(2+) [extracellular space] <=> calcium(2+) [periplasm]

303. Calcium transport via proton antiport, irreversible, periplasmatic
   calcium(2+) [periplasm] + proton [cytosol] => calcium(2+) [cytosol] + proton [periplasm]

304. S-carboxy ibuprofen glucuronide diffusion extracellular to periplasm
   S-carboxy ibuprofen glucuronide [extracellular space] <=> S-carboxy ibuprofen glucuronide [periplasm]

305. Glucuronate transport in via proton symport (in),S-carboxy ibuprofen glucuronide, periplasmatic
   S-carboxy ibuprofen glucuronide [periplasm] + proton [periplasm] => S-carboxy ibuprofen glucuronide [cytosol] + proton [cytosol]

306. beta-glucuronidase reaction product export,S-carboxy ibuprofen, periplasmatic
   S-carboxy ibuprofen [cytosol] => S-carboxy ibuprofen [periplasm]

307. S-carboxy ibuprofen diffusion extracellular to periplasm
   S-carboxy ibuprofen [extracellular space] <=> S-carboxy ibuprofen [periplasm]

308. Cob(I)alamin diffusion extracellular to periplasm
   Cob(I)alamin [extracellular space] <=> Cob(I)alamin [periplasm]

309. Cob(1)alamin transport via ABC system, periplasmatic, EC 3.6.3.33
   ATP [cytosol] + Cob(I)alamin [periplasm] + Water [cytosol] => ADP [cytosol] + Cob(I)alamin [cytosol] + proton [cytosol] + hydrogenphosphate [cytosol]

310. Cobalamin secretion, periplasmatic
   Cob(I)alamin [cytosol] => Cob(I)alamin [periplasm]

311. Cob(II)alamin diffusion extracellular to periplasm
   Cob(II)alamin [extracellular space] <=> Cob(II)alamin [periplasm]

312. Cob(II)alamin transport via ABC system, periplasmatic
   ATP [cytosol] + Cob(II)alamin [periplasm] + Water [cytosol] => ADP [cytosol] + Cob(II)alamin [cytosol] + proton [cytosol] + hydrogenphosphate [cytosol]

313. Carbamazepine Glucuronide diffusion extracellular to periplasm
   Carbamazepine Glucuronide [extracellular space] <=> Carbamazepine Glucuronide [periplasm]

314. Glucuronate transport in via proton symport Carbamazepine Glucuronide, periplasmatic
   Carbamazepine Glucuronide [periplasm] + proton [periplasm] => Carbamazepine Glucuronide [cytosol] + proton [cytosol]

315. beta-glucuronidase reaction product export Carbamazepine, periplasmatic
   Carbamazepine [cytosol] => Carbamazepine [periplasm]

316. Carbamazepine diffusion extracellular to periplasm
   Carbamazepine [extracellular space] <=> Carbamazepine [periplasm]

317. cadmium transport out via ABC system, periplasmatic
   ATP [cytosol] + Cadmium [cytosol] + Water [cytosol] => ADP [cytosol] + Cadmium [periplasm] + proton [cytosol] + hydrogenphosphate [cytosol]

318. Cadmium diffusion extracellular to periplasm
   Cadmium [extracellular space] <=> Cadmium [periplasm]

319. CD6168 Glucuronide diffusion extracellular to periplasm
   CD6168 Glucuronide [extracellular space] <=> CD6168 Glucuronide [periplasm]

320. Glucuronate transport in via proton symport CD6168 Glucuronide, periplasmatic
   CD6168 Glucuronide [periplasm] + proton [periplasm] => CD6168 Glucuronide [cytosol] + proton [cytosol]

321. beta-glucuronidase reaction product export CD6168, periplasmatic
   CD6168 [cytosol] => CD6168 [periplasm]

322. CD6168 diffusion extracellular to periplasm
   CD6168 [extracellular space] <=> CD6168 [periplasm]

323. L-cysteinylglycine diffusion extracellular to periplasm
   L-cysteinylglycine [extracellular space] <=> L-cysteinylglycine [periplasm]

324. L-cysteinylglycine transport via ABC system, periplasmatic
   ATP [cytosol] + L-cysteinylglycine [periplasm] + Water [cytosol] => ADP [cytosol] + L-cysteinylglycine [cytosol] + proton [cytosol] + hydrogenphosphate [cytosol]

325. Chloramphenicol 3-Glucuronide diffusion extracellular to periplasm
   Chloramphenicol 3-Glucuronide [extracellular space] <=> Chloramphenicol 3-Glucuronide [periplasm]

326. Glucuronate transport in via proton symport Chloramphenicol 3-Glucuronide, periplasmatic
   Chloramphenicol 3-Glucuronide [periplasm] + proton [periplasm] => Chloramphenicol 3-Glucuronide [cytosol] + proton [cytosol]

327. beta-glucuronidase reaction product export Chloramphenicol, periplasmatic
   Chloramphenicol [cytosol] => Chloramphenicol [periplasm]

328. Chloramphenicol diffusion extracellular to periplasm
   Chloramphenicol [extracellular space] <=> Chloramphenicol [periplasm]

329. Cholate diffusion extracellular to periplasm
   Cholate [extracellular space] <=> Cholate [periplasm]

330. Bile acid transport, cholate, periplasmatic
   Cholate [periplasm] + proton [periplasm] <=> Cholate [cytosol] + proton [cytosol]

331. Choline diffusion extracellular to periplasm
   Choline [extracellular space] <=> Choline [periplasm]

332. choline transport via proton symport, reversible, periplasmatic
   Choline [periplasm] + proton [periplasm] <=> Choline [cytosol] + proton [cytosol]

333. Citrate diffusion extracellular to periplasm
   Citrate [extracellular space] <=> Citrate [periplasm]

334. Citrate transport via succinate antiport, periplasmatic
   Citrate [periplasm] + Succinate [cytosol] <=> Citrate [cytosol] + Succinate [periplasm]

335. succinate transport via proton symport (2 H), periplasmatic
   2 proton [periplasm] + Succinate [periplasm] => 2 proton [cytosol] + Succinate [cytosol]

336. Succinate transport via diffusion, periplasmatic
   Succinate [cytosol] <=> Succinate [periplasm]

337. Succintate transport via proton symport (3 H), periplasmatic
   3 proton [periplasm] + Succinate [periplasm] => 3 proton [cytosol] + Succinate [cytosol]

338. Succinate diffusion extracellular to periplasm
   Succinate [extracellular space] <=> Succinate [periplasm]

339. Carboxycelecoxib Glucuronide diffusion extracellular to periplasm
   Carboxycelecoxib Glucuronide [extracellular space] <=> Carboxycelecoxib Glucuronide [periplasm]

340. Glucuronate transport in via proton symport Carboxycelecoxib Glucuronide, periplasmatic
   Carboxycelecoxib Glucuronide [periplasm] + proton [periplasm] => Carboxycelecoxib Glucuronide [cytosol] + proton [cytosol]

341. beta-glucuronidase reaction product export Carboxycelecoxib, periplasmatic
   Carboxycelecoxib [cytosol] => Carboxycelecoxib [periplasm]

342. Carboxycelecoxib diffusion extracellular to periplasm
   Carboxycelecoxib [extracellular space] <=> Carboxycelecoxib [periplasm]

343. Celecoxib Glucuronide diffusion extracellular to periplasm
   Celecoxib Glucuronide [extracellular space] <=> Celecoxib Glucuronide [periplasm]

344. Glucuronate transport in via proton symport Celecoxib Glucuronide, periplasmatic
   Celecoxib Glucuronide [periplasm] + proton [periplasm] => Celecoxib Glucuronide [cytosol] + proton [cytosol]

345. beta-glucuronidase reaction product export Celecoxib, periplasmatic
   Celecoxib [cytosol] => Celecoxib [periplasm]

346. Celecoxib diffusion extracellular to periplasm
   Celecoxib [extracellular space] <=> Celecoxib [periplasm]

347. beta-glucuronidase reaction product export Clopidogrel Carboxylic Acid, periplasmatic
   Clopidogrel Carboxylic Acid [cytosol] => Clopidogrel Carboxylic Acid [periplasm]

348. Clopidogrel Carboxylic Acid diffusion extracellular to periplasm
   Clopidogrel Carboxylic Acid [extracellular space] <=> Clopidogrel Carboxylic Acid [periplasm]

349. Clopidogrel Acyl-Beta-D-Glucuronide diffusion extracellular to periplasm
   Clopidogrel Acyl-Beta-D-Glucuronide [extracellular space] <=> Clopidogrel Acyl-Beta-D-Glucuronide [periplasm]

350. Glucuronate transport in via proton symport Clopidogrel Acyl-Beta-D-Glucuronide, periplasmatic
   Clopidogrel Acyl-Beta-D-Glucuronide [periplasm] + proton [periplasm] => Clopidogrel Acyl-Beta-D-Glucuronide [cytosol] + proton [cytosol]

351. Chloride diffusion extracellular to periplasm
   Chloride [extracellular space] <=> Chloride [periplasm]

352. Major Facilitator(MFS) TCDB:2.A.1.14.6, periplasmatic
   Chloride [periplasm] <=> Chloride [cytosol]

353. carbon dioxide diffusion extracellular to periplasm
   Carbon dioxide [extracellular space] <=> Carbon dioxide [periplasm]

354. CO2 Transporter via Diffusion, periplasmatic
   Carbon dioxide [periplasm] <=> Carbon dioxide [cytosol]

355. Co2+ diffusion extracellular to periplasm
   Co2+ [extracellular space] <=> Co2+ [periplasm]

356. cobalt transport in/out via permease (no H+), periplasmatic
   Co2+ [cytosol] <=> Co2+ [periplasm]

357. L-Carnitine diffusion extracellular to periplasm
   L-Carnitine [extracellular space] <=> L-Carnitine [periplasm]

358. Carnitine/butyrobetaine antiporter, periplasmatic
   L-Carnitine [periplasm] + gamma-butyrobetaine [cytosol] <=> L-Carnitine [cytosol] + gamma-butyrobetaine [periplasm]

359. gamma-butyrobetaine diffusion extracellular to periplasm
   gamma-butyrobetaine [extracellular space] <=> gamma-butyrobetaine [periplasm]

360. beta-glucuronidase reaction product export cerivastatin-M1, periplasmatic
   cerivastatin-M1 [cytosol] => cerivastatin-M1 [periplasm]

361. cerivastatin-M1 diffusion extracellular to periplasm
   cerivastatin-M1 [extracellular space] <=> cerivastatin-M1 [periplasm]

362. beta-glucuronidase reaction product export cerivastatin-M23, periplasmatic
   cerivastatin-M23 [cytosol] => cerivastatin-M23 [periplasm]

363. cerivastatin-M23 diffusion extracellular to periplasm
   cerivastatin-M23 [extracellular space] <=> cerivastatin-M23 [periplasm]

364. cytosine diffusion extracellular to periplasm
   cytosine [extracellular space] <=> cytosine [periplasm]

365. cytosine transport in via proton symport, periplasmatic
   cytosine [periplasm] + proton [periplasm] => cytosine [cytosol] + proton [cytosol]

366. crotonobetaine diffusion extracellular to periplasm
   crotonobetaine [extracellular space] <=> crotonobetaine [periplasm]

367. Crotonobetaine transport, periplasmatic
   crotonobetaine [cytosol] => crotonobetaine [periplasm]

368. Cu2+ diffusion extracellular to periplasm
   Cu2+ [extracellular space] <=> Cu2+ [periplasm]

369. Copper transport via ABC system, periplasmatic
   ATP [cytosol] + Cu2+ [periplasm] + Water [cytosol] => ADP [cytosol] + Cu2+ [cytosol] + proton [cytosol] + hydrogenphosphate [cytosol]

370. Copper export via ATPase, periplasmatic
   ATP [cytosol] + Cu2+ [cytosol] + Water [cytosol] => ADP [cytosol] + Cu2+ [periplasm] + proton [cytosol] + hydrogenphosphate [cytosol]

371. cerivastatin-M1-glucuronide diffusion extracellular to periplasm
   cerivastatin-M1-glucuronide [extracellular space] <=> cerivastatin-M1-glucuronide [periplasm]

372. Glucuronate transport in via proton symport cerivastatin-M1-glucuronide, periplasmatic
   cerivastatin-M1-glucuronide [periplasm] + proton [periplasm] => cerivastatin-M1-glucuronide [cytosol] + proton [cytosol]

373. cerivastatin-M23-glucuronide diffusion extracellular to periplasm
   cerivastatin-M23-glucuronide [extracellular space] <=> cerivastatin-M23-glucuronide [periplasm]

374. Glucuronate transport in via proton symport cerivastatin-M23-glucuronide, periplasmatic
   cerivastatin-M23-glucuronide [periplasm] + proton [periplasm] => cerivastatin-M23-glucuronide [cytosol] + proton [cytosol]

375. Cyanate diffusion extracellular to periplasm
   Cyanate [extracellular space] <=> Cyanate [periplasm]

376. Cyanate transport via proton symport, periplasmatic
   Cyanate [periplasm] + proton [periplasm] => Cyanate [cytosol] + proton [cytosol]

377. Cytidine diffusion extracellular to periplasm
   Cytidine [extracellular space] <=> Cytidine [periplasm]

378. cytidine transport in via proton symport, periplasmatic
   Cytidine [periplasm] + proton [periplasm] => Cytidine [cytosol] + proton [cytosol]

379. Cytidine Transport in via Sodium Symport, periplasmatic
   Cytidine [periplasm] + Sodium [periplasm] => Cytidine [cytosol] + Sodium [cytosol]

380. Clonazepam diffusion extracellular to periplasm
   Clonazepam [extracellular space] <=> Clonazepam [periplasm]

381. Deaminated Amiodarone Glucuronide (M14) diffusion extracellular to periplasm
   Deaminated Amiodarone Glucuronide (M14) [extracellular space] <=> Deaminated Amiodarone Glucuronide (M14) [periplasm]

382. Glucuronate transport in via proton symport Deaminated Amiodarone Glucuronide (M14), periplasmatic
   Deaminated Amiodarone Glucuronide (M14) [periplasm] + proton [periplasm] => Deaminated Amiodarone Glucuronide (M14) [cytosol] + proton [cytosol]

383. beta-glucuronidase reaction product export Deaminated Amiodarone (M5), periplasmatic
   Deaminated Amiodarone (M5) [cytosol] => Deaminated Amiodarone (M5) [periplasm]

384. Deaminated Amiodarone (M5) diffusion extracellular to periplasm
   Deaminated Amiodarone (M5) [extracellular space] <=> Deaminated Amiodarone (M5) [periplasm]

385. 2-deoxyadenosine diffusion extracellular to periplasm
   2-deoxyadenosine [extracellular space] <=> 2-deoxyadenosine [periplasm]

386. deoxyadenosine transport in via proton symport reversible, periplasmatic
   2-deoxyadenosine [periplasm] + proton [periplasm] <=> 2-deoxyadenosine [cytosol] + proton [cytosol]

387. Diclofenac Acyl Glucuronide diffusion extracellular to periplasm
   Diclofenac Acyl Glucuronide [extracellular space] <=> Diclofenac Acyl Glucuronide [periplasm]

388. Glucuronate transport in via proton symport Diclofenac Acyl Glucuronide, periplasmatic
   Diclofenac Acyl Glucuronide [periplasm] + proton [periplasm] => Diclofenac Acyl Glucuronide [cytosol] + proton [cytosol]

389. beta-glucuronidase reaction product export Diclofenac, periplasmatic
   Diclofenac [cytosol] => Diclofenac [periplasm]

390. Diclofenac diffusion extracellular to periplasm
   Diclofenac [extracellular space] <=> Diclofenac [periplasm]

391. deoxycholic acid diffusion extracellular to periplasm
   deoxycholic acid [extracellular space] <=> deoxycholic acid [periplasm]

392. Deoxycytidine diffusion extracellular to periplasm
   Deoxycytidine [extracellular space] <=> Deoxycytidine [periplasm]

393. deoxycytidine transport in via proton symport reversible, periplasmatic
   Deoxycytidine [periplasm] + proton [periplasm] <=> Deoxycytidine [cytosol] + proton [cytosol]

394. Di-N-Desethylamiodarone Glucuronide Conjugate (DDEA_Glc)  diffusion extracellular to periplasm
   Di-N-Desethylamiodarone Glucuronide Conjugate (DDEA_Glc) [extracellular space] <=> Di-N-Desethylamiodarone Glucuronide Conjugate (DDEA_Glc) [periplasm]

395. Glucuronate transport in via proton symport Di-N-Desethylamiodarone Glucuronide Conjugate (DDEA_Glc), periplasmatic
   Di-N-Desethylamiodarone Glucuronide Conjugate (DDEA_Glc) [periplasm] + proton [periplasm] => Di-N-Desethylamiodarone Glucuronide Conjugate (DDEA_Glc) [cytosol] + proton [cytosol]

396. beta-glucuronidase reaction product export Di-N-Desethylamiodarone (DDEA), periplasmatic
   Di-N-Desethylamiodarone (DDEA) [cytosol] => Di-N-Desethylamiodarone (DDEA) [periplasm]

397. Di-N-Desethylamiodarone (DDEA)  diffusion extracellular to periplasm
   Di-N-Desethylamiodarone (DDEA) [extracellular space] <=> Di-N-Desethylamiodarone (DDEA) [periplasm]

398. Desmethylastemozole Glucuronide diffusion extracellular to periplasm
   Desmethylastemozole Glucuronide [extracellular space] <=> Desmethylastemozole Glucuronide [periplasm]

399. Glucuronate transport in via proton symport Desmethylastemozole Glucuronide, periplasmatic
   Desmethylastemozole Glucuronide [periplasm] + proton [periplasm] => Desmethylastemozole Glucuronide [cytosol] + proton [cytosol]

400. beta-glucuronidase reaction product export Desmethylastemizole, periplasmatic
   Desmethylastemizole [cytosol] => Desmethylastemizole [periplasm]

401. Desmethylastemizole diffusion extracellular to periplasm
   Desmethylastemizole [extracellular space] <=> Desmethylastemizole [periplasm]

402. Gemcitabine diffusion extracellular to periplasm
   Gemcitabine [extracellular space] <=> Gemcitabine [periplasm]

403. Cytidine Deaminase (Gemcitabine), periplasmatic
   Gemcitabine + Water + proton => 2,2-Difluorodeoxyuridine + Ammonium  (periplasm)

404. 2,2-Difluorodeoxyuridine diffusion extracellular to periplasm
   2,2-Difluorodeoxyuridine [extracellular space] <=> 2,2-Difluorodeoxyuridine [periplasm]

405. glycochenodeoxycholate diffusion extracellular to periplasm
   glycochenodeoxycholate [extracellular space] <=> glycochenodeoxycholate [periplasm]

406. Deoxyguanosine diffusion extracellular to periplasm
   Deoxyguanosine [extracellular space] <=> Deoxyguanosine [periplasm]

407. deoxyguanosine transport in via proton symport, periplasmatic
   Deoxyguanosine [periplasm] + proton [periplasm] => Deoxyguanosine [cytosol] + proton [cytosol]

408. 2,3-dihydroxicinnamic acid diffusion extracellular to periplasm
   2,3-dihydroxicinnamic acid [extracellular space] <=> 2,3-dihydroxicinnamic acid [periplasm]

409. 2,3-dihydroxicinnamic acid transport in via proton symport reversible, periplasmatic
   2,3-dihydroxicinnamic acid [periplasm] + proton [periplasm] <=> 2,3-dihydroxicinnamic acid [cytosol] + proton [cytosol]

410. 3-(2,3-Dihydroxyphenyl)propanoate diffusion extracellular to periplasm
   3-(2,3-Dihydroxyphenyl)propanoate [extracellular space] <=> 3-(2,3-Dihydroxyphenyl)propanoate [periplasm]

411. 3-(2,3-Dihydroxyphenyl)propanoate transport in via proton symport reversible, periplasmatic
   3-(2,3-Dihydroxyphenyl)propanoate [periplasm] + proton [periplasm] <=> 3-(2,3-Dihydroxyphenyl)propanoate [cytosol] + proton [cytosol]

412. Digoxin 16-Glucuronide diffusion extracellular to periplasm
   Digoxin 16-Glucuronide [extracellular space] <=> Digoxin 16-Glucuronide [periplasm]

413. Glucuronate transport in via proton symport Digoxin 16-Glucuronide, periplasmatic
   Digoxin 16-Glucuronide [periplasm] + proton [periplasm] => Digoxin 16-Glucuronide [cytosol] + proton [cytosol]

414. beta-glucuronidase reaction product export Digoxin, periplasmatic
   Digoxin [cytosol] => Digoxin [periplasm]

415. Digoxin diffusion extracellular to periplasm
   Digoxin [extracellular space] <=> Digoxin [periplasm]

416. Deoxyinosine diffusion extracellular to periplasm
   Deoxyinosine [extracellular space] <=> Deoxyinosine [periplasm]

417. deoxyinosine transport in via proton symport, periplasmatic
   Deoxyinosine [periplasm] + proton [periplasm] => Deoxyinosine [cytosol] + proton [cytosol]

418. Deleobuvir Glucuronide diffusion extracellular to periplasm
   Deleobuvir Glucuronide [extracellular space] <=> Deleobuvir Glucuronide [periplasm]

419. Glucuronate transport in via proton symport Deleobuvir Glucuronide, periplasmatic
   Deleobuvir Glucuronide [periplasm] + proton [periplasm] => Deleobuvir Glucuronide [cytosol] + proton [cytosol]

420. beta-glucuronidase reaction product export Deleobuvir, periplasmatic
   Deleobuvir [cytosol] => Deleobuvir [periplasm]

421. Deleobuvir diffusion extracellular to periplasm
   Deleobuvir [extracellular space] <=> Deleobuvir [periplasm]

422. Dimethylamine diffusion extracellular to periplasm
   Dimethylamine [extracellular space] <=> Dimethylamine [periplasm]

423. Dimethylamine transport via proton symport, reversible, periplasmatic
   Dimethylamine [periplasm] + proton [periplasm] <=> Dimethylamine [cytosol] + proton [cytosol]

424. Dimethyl sulfoxide diffusion extracellular to periplasm
   Dimethyl sulfoxide [extracellular space] <=> Dimethyl sulfoxide [periplasm]

425. Dimethyl sulfide diffusion extracellular to periplasm
   Dimethyl sulfide [extracellular space] <=> Dimethyl sulfide [periplasm]

426. beta-glucuronidase reaction product export 5-O-Desmethyl Donepezil, periplasmatic
   5-O-Desmethyl Donepezil [cytosol] => 5-O-Desmethyl Donepezil [periplasm]

427. 5-O-Desmethyl Donepezil diffusion extracellular to periplasm
   5-O-Desmethyl Donepezil [extracellular space] <=> 5-O-Desmethyl Donepezil [periplasm]

428. beta-glucuronidase reaction product export 6-O-Desmethyldonepezil, periplasmatic
   6-O-Desmethyldonepezil [cytosol] => 6-O-Desmethyldonepezil [periplasm]

429. 6-O-Desmethyldonepezil diffusion extracellular to periplasm
   6-O-Desmethyldonepezil [extracellular space] <=> 6-O-Desmethyldonepezil [periplasm]

430. Donepezil Metabolite M11 diffusion extracellular to periplasm
   Donepezil Metabolite M11 [extracellular space] <=> Donepezil Metabolite M11 [periplasm]

431. Glucuronate transport in via proton symport Donepezil Metabolite M11, periplasmatic
   Donepezil Metabolite M11 [periplasm] + proton [periplasm] => Donepezil Metabolite M11 [cytosol] + proton [cytosol]

432. Donepezil Metabolite M12 diffusion extracellular to periplasm
   Donepezil Metabolite M12 [extracellular space] <=> Donepezil Metabolite M12 [periplasm]

433. Glucuronate transport in via proton symport Donepezil Metabolite M12, periplasmatic
   Donepezil Metabolite M12 [periplasm] + proton [periplasm] => Donepezil Metabolite M12 [cytosol] + proton [cytosol]

434. Donepezil Metabolite M13 diffusion extracellular to periplasm
   Donepezil Metabolite M13 [extracellular space] <=> Donepezil Metabolite M13 [periplasm]

435. Glucuronate transport in via proton symport Donepezil Metabolite M13, periplasmatic
   Donepezil Metabolite M13 [periplasm] + proton [periplasm] => Donepezil Metabolite M13 [cytosol] + proton [cytosol]

436. Donepezil Metabolite M14 diffusion extracellular to periplasm
   Donepezil Metabolite M14 [extracellular space] <=> Donepezil Metabolite M14 [periplasm]

437. Glucuronate transport in via proton symport Donepezil Metabolite M14, periplasmatic
   Donepezil Metabolite M14 [periplasm] + proton [periplasm] => Donepezil Metabolite M14 [cytosol] + proton [cytosol]

438. beta-glucuronidase reaction product export Donepezil Metabolite M9, periplasmatic
   Donepezil Metabolite M9 [cytosol] => Donepezil Metabolite M9 [periplasm]

439. Donepezil Metabolite M9 diffusion extracellular to periplasm
   Donepezil Metabolite M9 [extracellular space] <=> Donepezil Metabolite M9 [periplasm]

440. Etravarine Dihydroxylated Glucuronide diffusion extracellular to periplasm
   Etravarine Dihydroxylated Glucuronide [extracellular space] <=> Etravarine Dihydroxylated Glucuronide [periplasm]

441. Glucuronate transport in via proton symport Etravarine Dihydroxylated Glucuronide, periplasmatic
   Etravarine Dihydroxylated Glucuronide [periplasm] + proton [periplasm] => Etravarine Dihydroxylated Glucuronide [cytosol] + proton [cytosol]

442. beta-glucuronidase reaction product export Etravarine Dihydroxylated (M4  M5  M6), periplasmatic
   Etravarine Dihydroxylated (M4, M5, M6) [cytosol] => Etravarine Dihydroxylated (M4, M5, M6) [periplasm]

443. Etravarine Dihydroxylated (M4, M5, M6) diffusion extracellular to periplasm
   Etravarine Dihydroxylated (M4, M5, M6) [extracellular space] <=> Etravarine Dihydroxylated (M4, M5, M6) [periplasm]

444. Dihydroxyvoriconazole Glucuronide diffusion extracellular to periplasm
   Dihydroxyvoriconazole Glucuronide [extracellular space] <=> Dihydroxyvoriconazole Glucuronide [periplasm]

445. Glucuronate transport in via proton symport Dihydroxyvoriconazole Glucuronide, periplasmatic
   Dihydroxyvoriconazole Glucuronide [periplasm] + proton [periplasm] => Dihydroxyvoriconazole Glucuronide [cytosol] + proton [cytosol]

446. beta-glucuronidase reaction product export Dihydroxyvoriconazole, periplasmatic
   Dihydroxyvoriconazole [cytosol] => Dihydroxyvoriconazole [periplasm]

447. Dihydroxyvoriconazole diffusion extracellular to periplasm
   Dihydroxyvoriconazole [extracellular space] <=> Dihydroxyvoriconazole [periplasm]

448. 2-deoxy-D-ribose diffusion extracellular to periplasm
   2-deoxy-D-ribose [extracellular space] <=> 2-deoxy-D-ribose [periplasm]